tpj13081 (desmondlun/MOST): OPP
Organism: an organism or community that the file does not name
3 reactions.

reaction | equation | compartment | EC | gene rule | PMID
NADH Dehydrogenase | Ubiquinone (Coenzyme Q) [mitochondrion] + NADH [mitochondrion] + 5 H+ [mitochondrion] -> Ubiquinol [mitochondrion] + NAD+ [mitochondrion] + 4 H+ [cytosol] | several | - | - | -
ubiquinol-6 cytochrome c reductase | 2 Ferricytochrome c (Cytochrome c3+) [mitochondrion] + Ubiquinol [mitochondrion] + 2 H+ [mitochondrion] -> 2 Ferrocytochrome c (Reduced cytochrome c, Cytochrome c2+) [mitochondrion] + 4 H+ [cytosol] + Ubiquinone (Coenzyme Q) [mitochondrion] | several | - | - | -
Pyrophosphatase | Pyrophosphate + H2O -> 2 Phosphate + H+ | cytosol | - | - | -